One subsystem of SRR9222050.asm1 (Gibbons-Lab/2021_microbiome_course_data), a genome-scale metabolic model of an organism or community that the file does not name: 15 reactions.
The model file names no subsystems; reactions are grouped by the subsystem or pathway that their identifiers have in BiGG, VMH, KEGG or MetaCyc, so a group may be only a fragment of its pathway.

- 1,4-alpha-D-glucan [extracellular space] → 1,4-alpha-D-glucan [periplasm]. 1,4-alpha-D-glucan transport via diffusion (extracellular to periplasm) irreversible (EC 2.4.1.161), no gene assigned. MetaNetX MNXR94694.
- 2,5-diketo-D-gluconate [extracellular space] ⇌ 2,5-diketo-D-gluconate [periplasm]. 2 5 diketo D gluconate transport via diffusion  extracellular to periplasm, no gene assigned.
- 3-Methylbutanoic acid [extracellular space] ⇌ 3-Methylbutanoic acid [periplasm]. 3-methylbutanoic acid transport via diffusion (extracellular to periplasm), no gene assigned. MetaNetX MNXR94918.
- 4-Hydroxybenzoate [extracellular space] ⇌ 4-Hydroxybenzoate [periplasm]. 4-Hydroxybenzoate transport (extracellular), no gene assigned. MetaNetX MNXR95013.
- Benzyl alcohol [periplasm] ⇌ Benzyl alcohol [extracellular space]. Benzyl alcohol transport via diffusion (extraorganism to periplasm), no gene assigned. MetaNetX MNXR96361.
- L-Carnosine [extracellular space] ⇌ L-Carnosine [periplasm]. L Carnosine transport via diffusion  extracellular to periplasm, no gene assigned.
- Fe(III)dicitrate [extracellular space] + H+ [periplasm] → Fe(III)dicitrate [periplasm] + H+ [cytosol]. Ferric-dicitrate transport via ton system (extracellular), no gene assigned. MetaNetX MNXR99509.
- Fe-enterobactin [extracellular space] + H+ [periplasm] → Fe-enterobactin [periplasm] + H+ [cytosol]. Fe-enterobactin transport via ton system (extracellular), no gene assigned. MetaNetX MNXR99549.
- Bicarbonate [extracellular space] ⇌ Bicarbonate [periplasm]. Bicarbonate transport via diffusion (extracellular to periplasm), no gene assigned. Rhea 28695, 28696; MetaNetX MNXR100484.
- Maltose [extracellular space] → Maltose [periplasm]. MaltoseMaltotriose transport via diffusion (extracellular to periplasm) irreversible, no gene assigned. Rhea 33171, 33172; MetaNetX MNXR101364.
- Phenylethyl alcohol [extracellular space] ⇌ Phenylethyl alcohol [periplasm]. Phenylethanol transport difusion, no gene assigned.
- Protoheme [periplasm] → Protoheme [extracellular space]. Protoheme transport irreversible out via diffusion (periplasm to extracellular), no gene assigned. MetaNetX MNXR102625.
- 1-Propanol [extracellular space] ⇌ 1-Propanol [periplasm]. Propanol transport via diffusion (extracellular to periplasm), no gene assigned. MetaNetX MNXR103125.
- H+ [periplasm] + Salmochelin-S4-Fe-III [extracellular space] → H+ [cytosol] + Salmochelin-S4-Fe-III [periplasm]. Salmochelin S4 Fe III transport via ton system extracellular, no gene assigned. MetaNetX MNXR104258.
- Uridine [extracellular space] ⇌ Uridine [periplasm]. Uridine transport via diffusion (extracellular to periplasm), no gene assigned. MetaNetX MNXR105165.

Subsystem: Transport, Outer Membrane